Ascorbate and aldarate metabolism in Leuconostoc carnosum (strain JB16)
Subsystem of Path2Models BMID000000142592, a genome-scale metabolic model of Leuconostoc carnosum (strain JB16). It holds 5 reactions and 7 genes.
The model assigns no subsystems; reactions are grouped by the KEGG pathway of their KEGG reaction, so a group may be only a fragment of its pathway. Arrows are two-way because the pipeline did not curate directions.

- D-xylulose 5-phosphate(2-) <-> L-ribulose 5-phosphate(2-) in the intracellular. L-ribulose-5-phosphate 4-epimerase (EC 5.1.3.4), encoded by C270_00335.
- L-xylulose 5-phosphate(2-) <-> L-ribulose 5-phosphate(2-) in the intracellular. L-ribulose-5-phosphate 3-epimerase (EC 5.-.-.-, 5.1.3.1, 5.1.3.22), encoded by C270_00330.
- ascorbate + Protein N(pi)-phospho-L-histidine <-> Protein histidine + L-ascorbate-6-phosphate in the intracellular. R07671 (EC 2.7.1.69), encoded by C270_00310 or C270_00315 or C270_00320.
- H2O + L-ascorbate-6-phosphate <-> H(+) + 3-dehydro-L-gulonate 6-phosphate in the intracellular. R07677 (EC 3.1.1.-), encoded by C270_00305.
- H(+) + 3-dehydro-L-gulonate 6-phosphate <-> L-xylulose 5-phosphate(2-) + CO(2) in the intracellular. 3-dehydro-L-gulonate-6-phosphate carboxy-lyase (EC 4.1.1.85), encoded by C270_00325.

Genes: C270_00325, C270_00335, C270_00330, C270_00310, C270_00315, C270_00320, C270_00305